One subsystem of AGORA2 Aeromonas dhakensis SSU, a genome-scale metabolic model of Aeromonas dhakensis SSU, version 2.01: 14 reactions and 27 genes.

1. (5-Glutamyl)-peptide:amino-acid 5-glutamyltransferase, EC 2.3.2.2
   L-3-Cyanoalanine + L-glutamate + H+ <=> gamma-Glutamyl-beta-cyanoalanine + H2O  (cytosol)
   Genes: HMPREF1171_RS11035
   MetaNetX MNXR74185

2. (5-Glutamyl)-peptide:amino-acid 5-glutamyltransferase, EC 2.3.2.2
   L-3-Cyanoalanine + L-glutamate + 2 H+ => gamma-Glutamyl-3-aminopropiononitrile + CO2 + H2O  (cytosol)
   Genes: HMPREF1171_RS11035
   MetaNetX MNXR79647

3. (5-L-Glutamyl)-L-amino-acid 5-glutamyltransferase (cyclizing)
   L-gamma-Glutamyl-L-amino acid <=> 5-oxoprolinate + L-2-Amino acid  (cytosol)
   Genes: WP_005300035.1

4. Alanyl Aminopeptidase (Cys-Gly), EC 3.4.11.1, 3.4.11.2, 3.4.11.23, 3.4.13.-, 3.4.13.18
   L-cysteinylglycine + H2O => L-cysteine + Glycine  (cytosol)
   Genes: HMPREF1171_RS11785 or HMPREF1171_RS14490 or HMPREF1171_RS06245 or HMPREF1171_RS00250 or (HMPREF1171_RS04305 or HMPREF1171_RS04310) or HMPREF1171_RS03965
   Rhea 28786; KEGG R00899; MetaNetX MNXR95828

5. Gamma-Glutamylcysteine Synthetase, EC 6.3.2.2
   ATP + L-cysteine + L-glutamate => ADP + gamma-L-Glutamyl-L-cysteine + H+ + phosphate  (cytosol)
   Genes: HMPREF1171_RS21490 or WP_005308917.1
   Rhea 13288; KEGG R00894; MetaNetX MNXR100074

6. Glutathione Synthetase, EC 6.3.2.3
   ATP + gamma-L-Glutamyl-L-cysteine + Glycine => ADP + Reduced glutathione + H+ + phosphate  (cytosol)
   Genes: HMPREF1171_RS11435 or HMPREF1171_RS12500
   Rhea 13560; KEGG R00497; MetaNetX MNXR100450

7. glutathione:NADP+ oxidoreductase (CoA-acylating)
   CoA + Reduced glutathione + NADP+ <=> CoA-glutathione + NADPH  (cytosol)
   Genes: WP_005299647.1 or WP_005306437.1

8. Glutathione: 15-HPETE oxidoreductase
   15(S)-HPETE(1-) + 2 Reduced glutathione <=> Oxidized glutathione + H2O + (15S)-15-Hydroxy-5,8,11-cis-13-trans-eicosatetraenoate  (cytosol)
   Genes: WP_005302916.1 or HMPREF1171_RS05740 or WP_005300464.1 or HMPREF1171_RS20805 or WP_005308647.1

9. glutathione disulfide reductase, EC 1.8.1.7
   2 Reduced glutathione + NADP+ <=> Oxidized glutathione + H+ + NADPH  (cytosol)
   Genes: HMPREF1171_RS17705
   MetaNetX MNXR2826

10. Glutathione Peroxidase, EC 1.11.1.9
   2 Reduced glutathione + Hydrogen peroxide => Oxidized glutathione + 2 H2O  (cytosol)
   Genes: (WP_005308647.1 or WP_005302916.1 or HMPREF1171_RS05740 or WP_005300464.1 or HMPREF1171_RS20805) or (HMPREF1171_RS20805 or WP_005300464.1 or HMPREF1171_RS05740 or WP_005302916.1 or WP_005308647.1)
   MetaNetX MNXR2828

11. Glutathione:poly(4-glutamyl-cysteinyl)glycine 4-glutamylcysteinyltransferase
   (gamma-Glutamylcysteine)n-glycine + Reduced glutathione <=> [Glu(-Cys)]n+1-Gly + Glycine  (cytosol)
   Genes: WP_005303151.1

12. (5-L-Glutamyl)-L-Amino-Acid 5-Glutamyltransferase (Cyclizing), EC 2.3.2.4
   gamma-L-Glutamyl-L-cysteine => 5-oxoprolinate + L-cysteine  (cytosol)
   Genes: WP_005300035.1
   KEGG R02743; MetaNetX MNXR105350

13. Gamma-glutamyltransferase, EC 2.3.2.2
   L-cysteinylglycine + L-glutamate => Reduced glutathione + H2O  (cytosol)
   Genes: HMPREF1171_RS11035
   MetaNetX MNXR31648

14. trypanothione:hydroperoxide oxidoreductase
   N1,N8-Bis(glutathionyl)spermidine + Hydroperoxide <=> H2O + ROH + Trypanothione disulfide  (cytosol)
   Genes: WP_005298568.1 or WP_029305986.1 or WP_005304326.1 or WP_005305372.1 or WP_005299724.1

Subsystem: Glutathione metabolism